Riboflavin metabolism - Chlamydia muridarum Nigg3
KEGG pathway cmx00740
Organism: Chlamydia muridarum Nigg3 (Prokaryotes > Bacteria > Chlamydiota > Chlamydia)
Derived from the reference map by orthology, which does not show that the pathway is active here.
Class: Metabolism > Metabolism of cofactors and vitamins

## Riboflavin biosynthesis, plants and bacteria, GTP => riboflavin/FMN/FAD (module M00125, partly present)
1. GTP => 2,5-Diamino-6-(5-phospho-D-ribosylamino)pyrimidin-4(3H)-one. GTP + 4 H2O <=> Formate + 2,5-Diamino-6-(5-phospho-D-ribosylamino)pyrimidin-4(3H)-one + 2 Orthophosphate (R00425, EC 3.5.4.25). Catalysed by 3,4-dihydroxy 2-butanone 4-phosphate synthase / GTP cyclohydrolase II: DNC_00545.
2. 2,5-Diamino-6-(5-phospho-D-ribosylamino)pyrimidin-4(3H)-one => 5-Amino-6-(5'-phosphoribosylamino)uracil. 2,5-Diamino-6-(5-phospho-D-ribosylamino)pyrimidin-4(3H)-one + H2O <=> 5-Amino-6-(5'-phosphoribosylamino)uracil + Ammonia (R03459, EC 3.5.4.26). Catalysed by diaminohydroxyphosphoribosylaminopyrimidine deaminase / 5-amino-6-(5-phosphoribosylamino)uracil reductase: DNC_00540.
3. 5-Amino-6-(5'-phosphoribosylamino)uracil => 5-Amino-6-(5'-phospho-D-ribitylamino)uracil. 5-Amino-6-(5'-phospho-D-ribitylamino)uracil + NADP+ <=> 5-Amino-6-(5'-phosphoribosylamino)uracil + NADPH + H+ (R03458, EC 1.1.1.193). Catalysed by diaminohydroxyphosphoribosylaminopyrimidine deaminase / 5-amino-6-(5-phosphoribosylamino)uracil reductase: DNC_00540.
4. 5-Amino-6-(5'-phospho-D-ribitylamino)uracil => 5-Amino-6-(1-D-ribitylamino)uracil. Reaction R07280. No gene is listed for this step.
5. New starting compound: D-Ribulose 5-phosphate => L-3,4-Dihydroxybutan-2-one 4-phosphate. D-Ribulose 5-phosphate <=> L-3,4-Dihydroxybutan-2-one 4-phosphate + Formate (R07281, EC 4.1.99.12). Catalysed by 3,4-dihydroxy 2-butanone 4-phosphate synthase / GTP cyclohydrolase II: DNC_00545.
6. 5-Amino-6-(1-D-ribitylamino)uracil + L-3,4-Dihydroxybutan-2-one 4-phosphate => 6,7-Dimethyl-8-(D-ribityl)lumazine. 5-Amino-6-(1-D-ribitylamino)uracil + L-3,4-Dihydroxybutan-2-one 4-phosphate <=> 6,7-Dimethyl-8-(D-ribityl)lumazine + 2 H2O + Orthophosphate (R04457, EC 2.5.1.78). Catalysed by 6,7-dimethyl-8-ribityllumazine synthase: DNC_00550.
7. 6,7-Dimethyl-8-(D-ribityl)lumazine => Riboflavin. 2 6,7-Dimethyl-8-(D-ribityl)lumazine <=> Riboflavin + 5-Amino-6-(1-D-ribitylamino)uracil (R00066, EC 2.5.1.9). Catalysed by riboflavin synthase: DNC_03475.
8. Riboflavin => FMN. ATP + Riboflavin <=> ADP + FMN (R00549, EC 2.7.1.26). Catalysed by riboflavin kinase / FMN adenylyltransferase: DNC_01835.
9. FMN => FAD. ATP + FMN <=> Diphosphate + FAD (R00161, EC 2.7.7.2). Catalysed by riboflavin kinase / FMN adenylyltransferase: DNC_01835.

## Further reactions
* Dimethylallyl phosphate + Reduced FMN => Prenylated FMNH2. Dimethylallyl phosphate + Reduced FMN <=> Prenylated FMNH2 + Orthophosphate (R11225, EC 2.5.1.129). Catalysed by flavin prenyltransferase: DNC_02485.
